MAG4 (Sahak212/metabolic_models): phosphopantothenate biosynthesis II
Organism: an organism or community that the file does not name
3 reactions and 1 gene.

reaction | equation | compartment | EC | gene rule | PMID
rxn02128_c0: ATP:pantothenate 4'-phosphotransferase | ATP + Pantetheine → H+ + ADP + Phosphopantetheine | cytosol | 2.7.1.33 | contig_2_1000732_1001499 | -
rxn03047_c0: ATP:pantothenate 4'-phosphotransferase | ATP + N-Pantothenoylcysteine → H+ + ADP + (R)-4'-Phosphopantothenoyl-L-cysteine | cytosol | 2.7.1.33 | contig_2_1000732_1001499 | -
rxn12510_c0: ATP:pantothenate 4'-phosphotransferase | ATP + PAN → H+ + ADP + 4-phosphopantothenate | cytosol | 2.7.1.33 | contig_2_1000732_1001499 | -